Phenylalanine, tyrosine and tryptophan biosynthesis in Brucella melitensis biotype 1 (strain 16M / ATCC 23456 / NCTC 10094)
Subsystem of Path2Models BMID000000140428, a genome-scale metabolic model of Brucella melitensis biotype 1 (strain 16M / ATCC 23456 / NCTC 10094). It holds 31 reactions and 21 genes.
The model assigns no subsystems; reactions are grouped by the KEGG pathway of their KEGG reaction, so a group may be only a fragment of its pathway. Arrows are two-way because the pipeline did not curate directions.

1. L-serine hydro-lyase [adding 1-C-(indol-3-yl)glycerol 3-phosphate; L-tryptophan and glyceraldehyde-3-phosphate-forming], EC 4.2.1.20
   H2O + D-glyceraldehyde 3-phosphate + L-tryptophan zwitterion <-> L-serine + (1S,2R)-1-C-(indol-3-yl)glycerol 3-phosphate(2-)  (intracellular)
   Genes: trpB [BMEI2018] or trpA [BMEI2019]

2. (1S,2R)-1-C-(indol-3-yl)glycerol 3-phosphate D-glyceraldehyde-3-phosphate-lyase, EC 4.1.2.8, 4.2.1.20
   indole + D-glyceraldehyde 3-phosphate <-> (1S,2R)-1-C-(indol-3-yl)glycerol 3-phosphate(2-)  (intracellular)
   Genes: trpA [BMEI2019]

3. 1-(2-Carboxyphenylamino)-1-deoxy-D-ribulose-5-phosphate carboxy-lyase(cyclizing), EC 4.1.1.48
   H(+) + 1-(2-carboxylatophenylamino)-1-deoxy-D-ribulose 5-phosphate(3-) <-> CO(2) + H2O + (1S,2R)-1-C-(indol-3-yl)glycerol 3-phosphate(2-)  (intracellular)
   Genes: trpC [BMEI0843]

4. prephenate hydro-lyase (decarboxylating; phenylpyruvate-forming), EC 1.3.1.12, 4.2.1.51, 4.2.1.91
   H(+) + prephenate <-> CO(2) + H2O + keto-phenylpyruvate  (intracellular)
   Genes: BME_RS09440 [BMEI1905]

5. L-arogenate hydro-lyase (decarboxylating; L-phenylalanine-forming), EC 4.2.1.51, 4.2.1.91
   H(+) + L-arogenate(1-) <-> CO(2) + H2O + L-phenylalanine  (intracellular)
   Genes: BME_RS09440 [BMEI1905]

6. Prephenate:NAD+ oxidoreductase(decarboxylating), EC 1.3.1.12, 1.3.1.43, 1.3.1.52
   prephenate + NAD(+) <-> NADH(2-) + CO(2) + 3-(4-hydroxyphenyl)pyruvate  (intracellular)
   Genes: BME_RS00365 [BMEI0079]

7. L-tyrosine:2-oxoglutarate aminotransferase, EC 2.6.1.1, 2.6.1.5, 2.6.1.57, 2.6.1.9
   2-oxoglutarate + L-tyrosine zwitterion <-> 3-(4-hydroxyphenyl)pyruvate + L-glutamate  (intracellular)
   Genes: BME_RS02590 [BMEI0516] or hisC [BMEI0080] or BMEI1308 or BMEI1309

8. Prephenate:NADP+ oxidoreductase(decarboxylating), EC 1.3.1.13, 1.3.1.43
   CO(2) + 3-(4-hydroxyphenyl)pyruvate + NADPH <-> NADP(+) + prephenate  (intracellular)
   Genes: BME_RS00365 [BMEI0079]

9. Shikimate:NADP+ 3-oxidoreductase, EC 1.1.1.25, 1.1.1.282
   H(+) + NADPH + 3-Dehydroshikimate <-> NADP(+) + shikimate  (intracellular)
   Genes: BME_RS10185 [BMEI2058] or BME_RS14450 [BMEII0871]

10. L-arogenate:NADP+ oxidoreductase, EC 1.3.1.43, 1.3.1.78, 1.3.1.79
   CO(2) + NADPH + L-tyrosine zwitterion <-> NADP(+) + L-arogenate(1-)  (intracellular)
   Genes: BME_RS00365 [BMEI0079]

11. L-arogenate:NAD+ oxidoreductase, EC 1.3.1.43, 1.3.1.79
   NADH(2-) + CO(2) + L-tyrosine zwitterion <-> L-arogenate(1-) + NAD(+)  (intracellular)
   Genes: BME_RS00365 [BMEI0079]

12. L-phenylalanine:NAD+ oxidoreductase (deaminating), EC 1.4.1.20, 1.4.1.9
   H2O + NAD(+) + L-phenylalanine <-> H(+) + NADH(2-) + NH4(+) + keto-phenylpyruvate  (intracellular)
   Genes: hisC [BMEI0080] or BME_RS02590 [BMEI0516] or BMEI1308 or BMEI1309

13. shikimate:NAD+ 3-oxidoreductase, EC 1.1.1.-, 1.1.1.25, 1.1.1.282
   H(+) + NADH(2-) + 3-Dehydroshikimate <-> shikimate + NAD(+)  (intracellular)
   Genes: BME_RS10185 [BMEI2058] or BME_RS14450 [BMEII0871]

14. ATP:shikimate 3-phosphotransferase, EC 2.7.1.71
   H(+) + 3-phosphoshikimate + ADP <-> ATP + shikimate  (intracellular)
   Genes: BME_RS00190 [BMEI0042]

15. Shikimate:pyrroloquinoline-quinone 3-oxidoreductase, EC 1.1.5.8, 1.1.99.25
   3-Dehydroshikimate + pyrroloquinoline quinol(3-) <-> pyrroloquinoline quinone + shikimate  (intracellular)
   Genes: BME_RS10185 [BMEI2058] or BME_RS14450 [BMEII0871]

16. chorismate pyruvate-lyase (amino-accepting; anthranilate-forming), EC 4.1.3.27
   H(+) + anthranilate + H2O + pyruvate <-> NH4(+) + chorismate(2-)  (intracellular)
   Genes: BME_RS02245 [BMEI0449]

17. 5-O-(1-Carboxyvinyl)-3-phosphoshikimate phosphate-lyase (chorismate-forming), EC 4.2.3.5
   chorismate(2-) + phosphate <-> 5-O-(1-carboxylatovinyl)-3-phosphonatoshikimate  (intracellular)
   Genes: aroC [BMEI1506]

18. Phosphoenolpyruvate:3-phosphoshikimate 5-O-(1-carboxyvinyl)-transferase, EC 2.5.1.19
   3-phosphoshikimate + phosphoenolpyruvate <-> 5-O-(1-carboxylatovinyl)-3-phosphonatoshikimate + phosphate  (intracellular)
   Genes: aroA [BMEI1917]

19. Chorismate pyruvate-lyase (amino-accepting), EC 4.1.3.27
   H(+) + anthranilate + pyruvate + L-glutamate <-> chorismate(2-) + L-glutamine zwitterion  (intracellular)
   Genes: BME_RS02245 [BMEI0449]

20. Chorismate pyruvatemutase, EC 5.4.99.5
   chorismate(2-) <-> prephenate  (intracellular)
   Genes: BME_RS01110 [BMEI0226]

21. L-Phenylalanine:oxygen oxidoreductase (deaminating), EC 1.4.3.2
   H2O + dioxygen + L-phenylalanine <-> NH4(+) + keto-phenylpyruvate + hydrogen peroxide  (intracellular)
   Genes: hisC [BMEI0080] or BME_RS02590 [BMEI0516] or BMEI1308 or BMEI1309

22. L-Tyrosine:oxygen oxidoreductase (deaminating), EC 1.4.3.2
   H(+) + H2O + dioxygen + L-tyrosine zwitterion <-> H(+) + NH4(+) + 3-(4-hydroxyphenyl)pyruvate + hydrogen peroxide  (intracellular)
   Genes: hisC [BMEI0080] or BME_RS02590 [BMEI0516] or BMEI1308 or BMEI1309

23. L-tyrosine:pyruvate aminotransferase, EC 2.6.1.58
   pyruvate + L-tyrosine zwitterion <-> 3-(4-hydroxyphenyl)pyruvate + L-alanine zwitterion  (intracellular)
   Genes: hisC [BMEI0080] or BME_RS02590 [BMEI0516] or BMEI1308 or BMEI1309

24. L-phenylalanine:pyruvate aminotransferase, EC 2.6.1.58
   pyruvate + L-phenylalanine <-> keto-phenylpyruvate + L-alanine zwitterion  (intracellular)
   Genes: hisC [BMEI0080] or BME_RS02590 [BMEI0516] or BMEI1308 or BMEI1309

25. L-Phenylalanine:2-oxoglutarate aminotransferase, EC 2.6.1.1, 2.6.1.24, 2.6.1.42, 2.6.1.5, 2.6.1.57, 2.6.1.58, 2.6.1.60, 2.6.1.7, 2.6.1.9
   2-oxoglutarate + L-phenylalanine <-> keto-phenylpyruvate + L-glutamate  (intracellular)
   Genes: hisC [BMEI0080] or BMEI1308 or BMEI1309 or BME_RS02590 [BMEI0516]

26. L-serine hydro-lyase (adding indole; L-tryptophan-forming), EC 4.2.1.122, 4.2.1.20
   H2O + L-tryptophan zwitterion <-> indole + L-serine  (intracellular)
   Genes: trpB [BMEI2018] or trpA [BMEI2019]

27. Phosphoenolpyruvate:D-erythrose-4-phosphate C-(1-carboxyvinyl)transferase (phosphate hydrolysing, 2-carboxy-2-oxoethyl-forming), EC 2.5.1.54, 4.1.2.15
   H2O + D-erythrose 4-phosphate(2-) + phosphoenolpyruvate <-> 7-phospho-2-dehydro-3-deoxy-D-arabino-heptonate + phosphate  (intracellular)
   Genes: BME_RS04840 [BMEI0971]

28. 2-Dehydro-3-deoxy-D-arabino-heptonate 7-phosphate phosphate-lyase (cyclyzing), EC 4.2.3.4, 4.6.1.3
   (-)-3-dehydroquinate + phosphate <-> 7-phospho-2-dehydro-3-deoxy-D-arabino-heptonate  (intracellular)
   Genes: aroB [BMEI0043]

29. N-(5-Phospho-D-ribosyl)anthranilate:pyrophosphate phosphoribosyl-transferase, EC 2.4.2.18
   anthranilate + 5-phosphoribosyl diphosphate <-> diphosphate(3-) + N-(5-phosphonato-beta-D-ribosyl)anthranilate  (intracellular)
   Genes: trpD [BMEI0844]

30. N-(5-Phospho-beta-D-ribosyl)anthranilate ketol-isomerase, EC 5.3.1.24
   N-(5-phosphonato-beta-D-ribosyl)anthranilate <-> 1-(2-carboxylatophenylamino)-1-deoxy-D-ribulose 5-phosphate(3-)  (intracellular)
   Genes: BME_RS09990 [BMEI2017]

31. 3-Dehydroquinate hydro-lyase, EC 4.2.1.10
   H2O + 3-Dehydroshikimate <-> (-)-3-dehydroquinate  (intracellular)
   Genes: aroQ [BMEI1061]

Genes: trpB, trpA, BME_RS02590, hisC, BMEI1308, BMEI1309, BME_RS04840, aroC, trpC, BME_RS09990, trpD, BME_RS02245, BME_RS01110, BME_RS09440, BME_RS00365, aroA, BME_RS00190, BME_RS10185, BME_RS14450, aroQ, aroB